One subsystem of SRR9220302.asm1 (Gibbons-Lab/2021_microbiome_course_data), a genome-scale metabolic model of an organism or community that the file does not name: 109 reactions and 81 genes.
The model file names no subsystems; reactions are grouped by the subsystem or pathway that their identifiers have in BiGG, VMH, KEGG or MetaCyc, so a group may be only a fragment of its pathway.

reaction | equation | compartment | EC | gene rule | PMID
S-Propane-1,2-diol facilitated transport | (S)-Propane-1,2-diol [extracellular space] <=> (S)-Propane-1,2-diol [cytosol] | several | - | k141_56_11 | -
Lacaldehyde reductase (S-propane-1,2-diol forming) | H+ + L-Lactaldehyde + NADH <=> (S)-Propane-1,2-diol + NAD+ | cytosol | 1.1.1.77 | k141_36_4 or k141_59_27 or k141_64_3 or k141_75_15 | -
1,3-propanediol dehydrogenase | 3-Hydroxypropanal + H+ + NADPH <=> 1,3-Propanediol + NADP+ | cytosol | - | k141_75_15 | -
2-dehydro-3-deoxy-D-arabinonate Aldolase | 2-dehydro-3-deoxy-D-arabinonate <=> Glycolaldehyde + Pyruvate | cytosol | - | k141_73_22 | -
2-dehydro-D-gluconate reductase (NADH) | 2-Dehydro-D-gluconate + H+ + NADH => D-Gluconate + NAD+ | cytosol | - | k141_42_94 | -
5-keto-D-gluconate 5-reductase | D-Gluconate + NAD+ <=> 5-Dehydro-D-gluconate + H+ + NADH | cytosol | - | k141_6_12 | -
5-dehydro-D-gluconate reductase | 5-Dehydro-D-gluconate + H+ + NADPH => D-Gluconate + NADP+ | cytosol | 1.1.1.69 | k141_6_12 | -
Gluconokinase | ATP + D-Gluconate => 6-Phospho-D-gluconate + ADP + H+ | cytosol | 2.7.1.12 | k141_56_154 or k141_69_6 | -
Phosphogluconate phosphatase | 6-Phospho-D-gluconate + H2O => D-Gluconate + Phosphate | cytosol | - | k141_53_28 | -
L-idonate 5-dehydrogenase | 5-Dehydro-D-gluconate + H+ + NADH <=> L-Idonate + NAD+ | cytosol | 1.1.1.264, 1.1.1.366 | - | -
2-dehydro-D-gluconate reductase (NADPH) | 2-Dehydro-D-gluconate + H+ + NADPH => D-Gluconate + NADP+ | cytosol | 1.1.1.215 | k141_42_94 | -
N-Acetylneuraminate lyase | N-Acetylneuraminate => N-Acetyl-D-mannosamine + Pyruvate | cytosol | 4.1.3.3 | k141_73_22 | -
N-acetyl-D-mannosamine kinase | N-Acetyl-D-mannosamine + ATP => N-Acetyl-D-mannosamine 6-phosphate + ADP + H+ | cytosol | 2.7.1.60 | k141_26_38 or k141_26_8 | -
N-acetylmannosamine 6-phosphate epimerase | N-Acetyl-D-mannosamine 6-phosphate <=> N-Acetyl-D-glucosamine 6-phosphate | cytosol | 5.1.3.9 | - | -
N-acetylglucosamine-6-phosphate deacetylase | N-Acetyl-D-glucosamine 6-phosphate + H2O => Acetate + D-Glucosamine 6-phosphate | cytosol | 3.5.1.25 | k141_39_63 or k141_80_26 | -
Glucosamine-6-phosphate deaminase | D-Glucosamine 6-phosphate + H2O => D-Fructose 6-phosphate + Ammonium | cytosol | 3.5.99.6 | k141_39_62 | -
D-fructose 6-phosphate phosphatase | D-Fructose 6-phosphate + H2O => D-Fructose + Phosphate | cytosol | - | k141_59_111 | -
Hexokinase (D-fructose:ATP) | ATP + D-Fructose => ADP + D-Fructose 6-phosphate + H+ | cytosol | 2.7.1.1, 2.7.1.4 | k141_11_29 or k141_26_10 or k141_39_58 or k141_39_60 or k141_75_12 | -
Mannose-6-phosphate isomerase | D-Mannose 6-phosphate <=> D-Fructose 6-phosphate | cytosol | 5.3.1.8 | k141_34_23 or k141_51_14 | -
Sorbitol-6-phosphate dehydrogenase | NAD+ + D-Sorbitol 6-phosphate <=> D-Fructose 6-phosphate + H+ + NADH | cytosol | 1.1.1.140 | - | -
Xylose isomerase | D-Glucose <=> D-Fructose | cytosol | 5.3.1.5 | k141_26_23 | -
Adenosine hydrolase | Adenosine + H2O => Adenine + D-Ribose | cytosol | 3.2.2.1, 3.2.2.7, 3.2.2.8 | k141_56_119 or k141_75_13 | -
Ribokinase | ATP + D-Ribose => ADP + H+ + Alpha-D-Ribose 5-phosphate | cytosol | 2.7.1.15 | k141_11_29 or k141_75_16 or k141_75_6 | -
Phosphopentomutase | Alpha-D-Ribose 1-phosphate <=> Alpha-D-Ribose 5-phosphate | cytosol | 5.4.2.2, 5.4.2.7 | k141_36_47 or k141_73_16 | -
Ribose 5-phosphate phosphatase | H2O + Alpha-D-Ribose 5-phosphate => Phosphate + D-Ribose | cytosol | - | k141_59_111 | -
Alcohol dehydrogenase (methanol) | Methanol + NAD+ <=> Formaldehyde + H+ + NADH | cytosol | 1.1.1.244 | k141_36_4 or k141_64_3 | -
Alcohol dehydrogenase (butanol) | Butanol + NAD+ <=> Butanal + H+ + NADH | cytosol | 1.1.1.- | k141_33_37 or k141_36_4 | -
Aldehyde dehydrogenase (butanal, NAD) | Butanal + H2O + NAD+ => Butyrate (n-C4:0) + 2 H+ + NADH | cytosol | - | k141_59_27 | -
Aldehyde dehydrogenase (phenylacetaldehyde, NAD) | H2O + NAD+ + Phenylacetaldehyde <=> 2 H+ + NADH + Phenylacetic acid | cytosol | 1.2.1.39, 1.2.1.5 | k141_59_27 | -
Aldehyde dehydrogenase (propanal, NADP) | H2O + NADP+ + Propanal => 2 H+ + NADPH + Propionate (n-C3:0) | cytosol | - | k141_75_15 | -
Propionate kinase | ADP + Propanoyl phosphate <=> ATP + Propionate (n-C3:0) | cytosol | 2.7.2.15 | k141_45_15 | -
L-arabinose isomerase | L-Arabinose <=> L-Ribulose | cytosol | 5.3.1.4, 5.3.1.5 | k141_56_156 | -
L-ribulokinase (L-ribulose) | ATP + L-Ribulose => ADP + H+ + L-Ribulose 5-phosphate | cytosol | 2.7.1.16 | k141_39_2 or k141_56_154 | -
L-ribulose-phosphate 4-epimerase | L-Ribulose 5-phosphate <=> D-Xylulose 5-phosphate | cytosol | 5.1.3.4 | k141_56_155 or k141_62_8 | -
L-ascorbate 6-phosphate lactonase | L-ascorbate-6-phosphate + H2O => 3-keto-L-gulonate-6-phosphate + H+ | cytosol | 3.1.1.- | - | -
3-keto-L-gulonate 6-phosphate decarboxylase | 3-keto-L-gulonate-6-phosphate + H+ => CO2 + L-Xylulose 5-phosphate | cytosol | 4.1.1.85 | - | -
L-xylulose 5-phosphate 3-epimerase | L-Xylulose 5-phosphate => L-Ribulose 5-phosphate | cytosol | 5.-.-.-, 5.1.3.22 | - | -
6-phospho-beta-glucosidase | 6-Phospho-beta-D-glucosyl-(1,4)-D-glucose + H2O => D-Glucose 6-phosphate + D-Glucose | cytosol | - | - | -
Phosphoglucomutase | D-Glucose 1-phosphate <=> D-Glucose 6-phosphate | cytosol | 5.4.2.2, 5.4.2.5, 5.4.2.8 | k141_36_47 or k141_73_16 | -
3,5-cyclic-nucleotide phosphodiesterase | Cyclic diguanosine monophosphate + H2O => 5-Phosphoguanylyl(3->5)guanosine + H+ | cytosol | - | k141_42_129 | -
Cytidine hydrolase | Cytidine + H2O => Cytosine + D-Ribose | cytosol | 3.2.2.3, 3.2.2.8 | k141_75_13 | -
Diacetylchitobiose-6-phosphate hydrolase | Diacetylchitobiose-6-phosphate + H2O => N-Acetyl-D-glucosamine 6-phosphate + N-Acetyl-D-glucosamine | cytosol | - | - | -
2,5-diketo-D-gluconate reductase | 2,5-diketo-D-gluconate + H+ + NADPH => 2-Dehydro-L-gulonate + NADP+ | cytosol | - | k141_26_18 or k141_39_1 or k141_56_173 | -
2-dehydro-L-gulonate reductase (NADH) | 2-Dehydro-L-gulonate + H+ + NADH => L-Idonate + NAD+ | cytosol | - | k141_42_94 | -
2-dehydro-L-gulonate reductase (NADPH) | 2-Dehydro-L-gulonate + H+ + NADPH => L-Idonate + NADP+ | cytosol | - | k141_42_94 | -
2,5-diketo-D-gluconate reductase (NADH) | 2,5-diketo-D-gluconate + H+ + NADH => 5-Dehydro-D-gluconate + NAD+ | cytosol | - | k141_42_94 | -
2,5-diketo-D-gluconate reductase (NADPH) | 2,5-diketo-D-gluconate + H+ + NADPH => 5-Dehydro-D-gluconate + NADP+ | cytosol | 1.1.1.215 | k141_42_94 | -
Deoxyribokinase | ATP + Deoxyribose => 2-Deoxy-D-ribose 5-phosphate + ADP + H+ | cytosol | 2.7.1.15 | k141_11_29 or k141_75_16 or k141_75_6 | -
Deoxyribose-phosphate aldolase | 2-Deoxy-D-ribose 5-phosphate => Acetaldehyde + Glyceraldehyde 3-phosphate | cytosol | 4.1.2.4 | - | -
Aldehyde dehydrogenase (acetaldehyde, NAD) | Acetaldehyde + H2O + NAD+ => Acetate + 2 H+ + NADH | cytosol | 1.2.1.3, 1.2.1.5 | k141_59_27 | -
Aldehyde dehydrogenase (acetaldehyde, NADP) | Acetaldehyde + H2O + NADP+ => Acetate + 2 H+ + NADPH | cytosol | 1.2.1.-, 1.2.1.4, 1.2.1.5 | k141_59_27 or k141_75_15 | -
Glyceraldehyde-3-phosphate phosphatase | Glyceraldehyde 3-phosphate + H2O => D-Glyceraldehyde + Phosphate | cytosol | - | k141_59_111 | -
Alcohol dehydrogenase (glycerol) | D-Glyceraldehyde + H+ + NADH <=> Glycerol + NAD+ | cytosol | 1.1.1.21, 1.1.1.72 | k141_33_37 or k141_36_4 or k141_59_63 or k141_64_3 or k141_75_15 | -
Glycerol dehydrogenase | Glycerol + NAD+ => Dihydroxyacetone + H+ + NADH | cytosol | 1.1.1.6 | k141_75_15 | -
Dihydroxyacetone phosphotransferase | Dihydroxyacetone + Phosphoenolpyruvate => Dihydroxyacetone phosphate + Pyruvate | cytosol | 2.7.1.121 | k141_56_10 or (k141_56_10 and k141_56_9) | -
Alkaline phosphatase | Dihydroxyacetone phosphate + H2O => Dihydroxyacetone + Phosphate | cytosol | 3.1.3.1, 3.1.3.2 | k141_42_154 | -
L-fuculose 1-phosphate aldolase | L-Fuculose 1-phosphate <=> Dihydroxyacetone phosphate + L-Lactaldehyde | cytosol | 4.1.2.17 | k141_56_155 | -
Glycerol-3-phosphate dehydrogenase (NADP) | Glycerol 3-phosphate + NADP+ <=> Dihydroxyacetone phosphate + H+ + NADPH | cytosol | 1.1.1.94 | k141_56_82 | -
Lactaldehyde dehydrogenase | H2O + L-Lactaldehyde + NAD+ => 2 H+ + L-Lactate + NADH | cytosol | 1.2.1.22 | k141_59_27 | -
Lacaldehyde reductase (S-propane-1,2-diol forming) | H+ + L-Lactaldehyde + NADPH => (S)-Propane-1,2-diol + NADP+ | cytosol | - | k141_64_3 | -
Glycerol kinase | ATP + Glycerol => ADP + Glycerol 3-phosphate + H+ | cytosol | 2.7.1.30 | k141_39_2 | -
D-fructose 1-phosphate phosphatase | D-Fructose 1-phosphate + H2O => D-Fructose + Phosphate | cytosol | - | k141_59_111 | -
Beta-fructofuranosidase | H2O + Sucrose 6-phosphate => D-Fructose + D-Glucose 6-phosphate | cytosol | 3.2.1.26 | k141_42_25 | -
A-galactosidase (melibiose) | H2O + Melibiose => D-Galactose + D-Glucose | cytosol | 3.2.1.22 | k141_42_73 or k141_49_7 | -
Galactokinase | ATP + D-Galactose <=> ADP + Alpha-D-Galactose 1-phosphate + H+ | cytosol | 2.7.1.6 | k141_73_42 | -
UDPglucose--hexose-1-phosphate uridylyltransferase | Alpha-D-Galactose 1-phosphate + UDPglucose <=> D-Glucose 1-phosphate + UDPgalactose | cytosol | 2.7.7.12 | k141_73_43 | -
Maltodextrin phosphorylase (maltopentaose) | Maltopentaose + Phosphate <=> D-Glucose 1-phosphate + Maltotetraose | cytosol | 2.4.1.1 | k141_9_2 | -
Maltodextrin phosphorylase (maltohexaose) | Maltohexaose + Phosphate <=> D-Glucose 1-phosphate + Maltopentaose | cytosol | 2.4.1.1 | k141_9_2 | -
Maltodextrin phosphorylase (maltoheptaose) | Maltoheptaose + Phosphate <=> D-Glucose 1-phosphate + Maltohexaose | cytosol | 2.4.1.1 | k141_9_2 | -
Amylomaltase (maltohexaose) | Maltose + Maltohexaose => D-Glucose + Maltoheptaose | cytosol | 2.4.1.25 | k141_33_32 or k141_53_13 | -
Maltodextrin glucosidase (maltoheptaose) | H2O + Maltoheptaose => D-Glucose + Maltohexaose | cytosol | 3.2.1.20 | k141_42_73 or k141_46_60 or k141_49_21 | -
Maltodextrin glucosidase (maltohexaose) | H2O + Maltohexaose => D-Glucose + Maltopentaose | cytosol | 3.2.1.20 | k141_42_73 or k141_46_60 or k141_49_21 | -
Amylomaltase (maltopentaose) | Maltose + Maltopentaose => D-Glucose + Maltohexaose | cytosol | 2.4.1.25 | k141_33_32 or k141_53_13 | -
Maltodextrin glucosidase (maltopentaose) | H2O + Maltopentaose => D-Glucose + Maltotetraose | cytosol | 3.2.1.20, 3.2.1.74 | k141_42_73 or k141_46_60 or k141_49_21 | -
Amylomaltase (maltotetraose) | Maltose + Maltotetraose => D-Glucose + Maltopentaose | cytosol | 2.4.1.25 | k141_33_32 or k141_53_13 | -
Maltodextrin glucosidase (maltotetraose) | H2O + Maltotetraose => D-Glucose + Maltotriose | cytosol | - | k141_42_73 or k141_46_60 or k141_49_21 | -
Amylomaltase (maltotriose) | Maltose + Maltotriose => D-Glucose + Maltotetraose | cytosol | 2.4.1.25 | k141_33_32 or k141_53_13 | -
Maltodextrin glucosidase (maltotriose) | H2O + Maltotriose => D-Glucose + Maltose | cytosol | 3.2.1.20 | k141_42_73 or k141_46_60 or k141_49_21 | -
Maltose trehalose isomerase | Trehalose <=> Maltose | cytosol | 5.4.99.16 | k141_49_19 or k141_49_21 or k141_53_11 | -
UDPglucose 4-epimerase | UDPglucose <=> UDPgalactose | cytosol | 5.1.3.2 | k141_36_34 or k141_36_7 or k141_56_192 or k141_73_69 | -
Galactitol-1-phosphate dehydrogenase | Galactitol 1-phosphate + NAD+ <=> H+ + NADH + D-Tagatose 6-phosphate | cytosol | 1.1.1.251 | k141_59_63 | -
3-hydroxyadipyl-CoA dehydrogenase (NAD+) | (3S)-3-Hydroxyadipyl-CoA + NAD+ <=> H+ + NADH + 3-Oxoadipyl-CoA | cytosol | 1.1.1.157, 1.1.1.35 | k141_42_72 | -
Hydroxypyruvate reductase (NADH) | H+ + Hydroxypyruvate + NADH => (R)-Glycerate + NAD+ | cytosol | 1.1.1.26, 1.1.1.29, 1.1.1.81 | k141_33_29 or k141_39_17 or k141_39_22 or k141_42_94 | -
Hydroxypyruvate reductase (NADPH) | H+ + Hydroxypyruvate + NADPH => (R)-Glycerate + NADP+ | cytosol | 1.1.1.79, 1.1.1.81 | k141_39_22 or k141_42_94 | -
Myo-Inositol:oxygen oxidoreductase | Myo-Inositol + O2 <=> D-Glucuronate + H2O + H+ | cytosol | 1.13.99.1 | - | -
B-galactosidase | H2O + Lactose => D-Galactose + D-Glucose | cytosol | 3.2.1.108, 3.2.1.23 | k141_15_5 or k141_45_20 or k141_86_20 | -
B-galactosidase | H2O + Lactose => D-Galactose + D-Glucose | periplasm | 3.2.1.108, 3.2.1.23 | k141_15_5 | -
Malate decarboxylating oxidoreductase (decarboxylating) | D-Malate + NAD+ => CO2 + NADH + Pyruvate | cytosol | 1.1.1.83 | k141_73_50 | -
3-Methylbutanoyl-CoA:(acceptor) 2,3-oxidoreductase | FAD + Isovaleryl-CoA <=> 3-Methylbut-2-enoyl-CoA + FADH2 | cytosol | 1.3.8.4, 1.3.8.7, 1.3.99.10 | - | -
2-methylcitrate dehydratase | 2-Methylcitrate => Cis-2-Methylaconitate + H2O | cytosol | 4.2.1.79 | - | -
2-methylisocitrate dehydratase | Cis-2-Methylaconitate + H2O <=> Methylisocitrate | cytosol | 4.2.1.99 | k141_7_15 | -
Methylmalonyl-CoA decarboxylase | H+ + (S)-Methylmalonyl-CoA => CO2 + Propanoyl-CoA | cytosol | 4.1.1.41, 4.1.1.9 | k141_18_12 | -
Phosphate acetyltransferase | Phosphate + Propanoyl-CoA => CoA + Propanoyl phosphate | cytosol | 2.3.1.222, 2.3.1.8 | k141_45_14 | -
2-Oxobutanoate formate lyase | 2-Oxobutanoate + CoA => Formate + Propanoyl-CoA | cytosol | 2.3.1.54 | k141_46_14 or (k141_46_14 and k141_46_15) | -
Phosphoglycolate phosphatase | 2-Phosphoglycolate + H2O => Glycolate + Phosphate | cytosol | 3.1.3.18 | k141_53_28 or k141_75_14 | -
Phosphomannomutase | D-Mannose 1-phosphate <=> D-Mannose 6-phosphate | cytosol | 5.4.2.8 | k141_36_47 or k141_46_105 or k141_73_16 | -
Mannose 6-phosphate phosphatase | H2O + D-Mannose 6-phosphate => D-Mannose + Phosphate | cytosol | - | k141_59_111 | -
Hexokinase (D-mannose:ATP) | ATP + D-Mannose => ADP + H+ + D-Mannose 6-phosphate | cytosol | 2.7.1.1, 2.7.1.7 | k141_26_8 or k141_39_60 | -
Propane-1,2-diol:NADP+ 1-oxidoreductase | H+ + D-Lactaldehyde + NADPH => (R)-Propane-1,2-diol + NADP+ | cytosol | 1.1.1 | k141_39_1 or k141_64_3 | -
Ribulose-5-Phosphate Phosphatase | H2O + D-Ribulose 5-phosphate => Phosphate + D-Ribulose | cytosol | - | k141_59_111 | -
Sucrose hydrolyzing enzyme | H2O + Sucrose => D-Fructose + D-Glucose | cytosol | 2.4.1.10, 2.4.1.4, 2.4.1.9, 3.2.1.10, 3.2.1.20, 3.2.1.26, 3.2.1.48 | k141_42_25 or k141_49_21 or k141_80_27 | -
Trehalose-6-phosphate hydrolase | H2O + Alpha,alpha'-Trehalose 6-phosphate => D-Glucose 6-phosphate + D-Glucose | cytosol | 3.2.1.122, 3.2.1.93 | k141_49_21 or k141_80_27 | -
Uridine hydrolase | H2O + Uridine => D-Ribose + Uracil | cytosol | 3.2.2.3 | k141_75_13 | -
Xylose isomerase | D-Xylose <=> D-Xylulose | cytosol | 5.3.1.5 | k141_26_23 | -
Xylulokinase | ATP + D-Xylulose => ADP + H+ + D-Xylulose 5-phosphate | cytosol | 2.7.1.17 | k141_26_37 or k141_39_2 or k141_56_154 | -
Gamma-glutamyl-gamma aminobutyric acid dehydrogenase | Gamma-glutamyl-gamma-butyraldehyde + H2O + NADP+ <=> Gamma-glutamyl-gamma aminobutyric acid + 2 H+ + NADPH | cytosol | 1.2.1.- | - | -
Gamma-glutamyl-gamma-aminobutyric acid hydrolase | Gamma-glutamyl-gamma aminobutyric acid + H2O => 4-Aminobutanoate + L-Glutamate | cytosol | 3.5.1.94 | k141_56_157 | -
Gamma glutamyl putrescine synthase | ATP + L-Glutamate + Putrescine => ADP + Gamma-glutamyl-putrescine + H+ + Phosphate | cytosol | 6.3.1.11 | k141_39_11 | -
Gamma glutamyl putrescine oxidase | Gamma-glutamyl-putrescine + H2O + O2 => Gamma-glutamyl-gamma-butyraldehyde + Hydrogen peroxide + Ammonium | cytosol | - | - | -

Subsystem: Alternate Carbon Metabolism